AGORA2 Streptococcus agalactiae MRI Z1 012: Aminosugar metabolism
Organism: Streptococcus agalactiae MRI Z1 012
17 reactions and 22 genes.

1. Hexosaminidase, EC 3.2.1.52
   N,N-diacetylchitobiose + H2O <=> 2 N-acetyl-D-glucosamine  (cytosol)
   Genes: SAG0139_RS114035
   MetaNetX MNXR5635

2. N-Acetylglucosamine Kinase, EC 2.7.1.59
   N-acetyl-D-glucosamine + ATP => N-acetyl-D-glucosamine 6-phosphate(2-) + ADP + H+  (cytosol)
   Rhea 17420; KEGG R01201; MetaNetX MNXR95249

3. N-Acetylglucosamine-6-Phosphate Deacetylase, EC 3.5.1.25
   N-acetyl-D-glucosamine 6-phosphate(2-) + H2O => Acetate + D-Glucosamine 6-phosphate  (cytosol)
   Genes: nagA or SAG0139_RS120905
   Rhea 22939; KEGG R02059; MetaNetX MNXR95528

4. Glucosamine-6-Phosphate Deaminase, EC 3.5.99.6
   D-Glucosamine 6-phosphate + H2O => D-Fructose 6-phosphate + Ammonium  (cytosol)
   Genes: SAG0139_RS114495 or WP_001263956.1
   Rhea 12175; KEGG R00765; MetaNetX MNXR99905

5. Glutamine-Fructose-6-Phosphate Transaminase, EC 2.6.1.16
   D-Fructose 6-phosphate + L-glutamine => D-Glucosamine 6-phosphate + L-glutamate  (cytosol)
   Genes: 1154863.3.998.peg
   MetaNetX MNXR100107

6. N-acetylmannosamine 6-phosphate epimerase, EC 5.1.3.9
   N-acetyl-D-mannosamine 6-phosphate(2-) <=> N-acetyl-D-glucosamine 6-phosphate(2-)  (cytosol)
   Genes: SAG0139_RS119110 or WP_001120330.1
   MetaNetX MNXR81674

7. UDPglucosamine 4-epimerase
   UDP-glucosamine <=> UDP-galactosamine  (cytosol)
   Genes: SAG0139_RS112810

8. UDP-N-Acetylglucosamine Diphosphorylase, EC 2.7.7.23
   N-Acetyl-D-glucosamine 1-phosphate + H+ + UTP => Diphosphate + UDP-N-acetyl-alpha-D-glucosamine(2-)  (cytosol)
   Genes: 1154863.3.1897_5_4.peg
   MetaNetX MNXR105033

9. UDP-N-acetylglucosamine 2-epimerase, EC 5.1.3.14
   UDP-N-acetyl-alpha-D-glucosamine(2-) <=> UDP-N-acetyl-D-mannosamine  (cytosol)
   Genes: WP_000717629.1 or SAG0139_RS116995
   MetaNetX MNXR55976

10. beta-1,4-N-acetylmannosaminyltransferase, EC 2.4.1.187
   UDP-N-acetyl-D-mannosamine + Undecaprenyl diphospho N-acetyl-glucosamine <=> N-Acetyl-beta-D-mannosaminyl-1,4-N-acetyl-D- glucosaminyldiphosphoundecaprenol + H+ + UDP  (cytosol)
   MetaNetX MNXR71097

11. UDP-N-acetyl-D-glucosamine 2-epimerase (Hydrolysis), EC 3.2.1.183, 5.1.3.14, 5.1.3.7
   H2O + UDP-N-acetyl-alpha-D-glucosamine(2-) <=> N-acetyl-D-mannosamine + H+ + UDP  (cytosol)
   Genes: SAG0139_RS116995 or WP_000717629.1
   KEGG R00414; MetaNetX MNXR105025

12. N-acetylneuraminate synthase, EC 2.5.1.56, 4.1.3.19
   N-acetyl-D-mannosamine + H2O + Phosphoenolpyruvate => N-acetylneuraminate + phosphate  (cytosol)
   Genes: SAG0139_RS117000 or WP_000262515.1
   MetaNetX MNXR26433

13. N-Acetylneuraminate lyase, EC 4.1.3.3
   N-acetylneuraminate => N-acetyl-D-mannosamine + Pyruvate  (cytosol)
   Genes: (SAG0139_RS119080 or WP_000654092.1) or (SAG0139_RS119080 or WP_000654092.1)
   Rhea 23299; KEGG R01811; MetaNetX MNXR95296

14. N-Acetyl-D-Mannosamine Kinase, EC 2.7.1.60
   N-acetyl-D-mannosamine + ATP => N-acetyl-D-mannosamine 6-phosphate(2-) + ADP + H+  (cytosol)
   Genes: SAG0139_RS119075
   Rhea 25256; KEGG R02705; MetaNetX MNXR95805

15. CMP Sialic Acid Synthase, EC 2.7.7.43
   N-acetylneuraminate + CTP => CMP-N-acetyl-beta-neuraminate(2-) + Diphosphate  (cytosol)
   Genes: SAG0139_RS116985
   MetaNetX MNXR68555

16. UDP-N-Acetylglucosamine 4-Epimerase, EC 5.1.3.7
   UDP-N-acetyl-alpha-D-glucosamine(2-) <=> UDP-N-acetyl-D-galactosamine(2-)  (cytosol)
   Genes: SAG0139_RS112810
   MetaNetX MNXR55978

17. UDP-N-acetylglucosamine 1-carboxyvinyltransferase (EC 2.5.1.7)
   Phosphoenolpyruvate + UDP-N-acetyl-alpha-D-glucosamine(2-) <=> phosphate + UDP-N-acetyl-3-O-(1-carboxyvinyl)-D-glucosamine  (cytosol)
   Genes: SAG0139_RS114815 or murA or WP_001226242.1 or SAG0139_RS114700
   MetaNetX MNXR55980

Genes: SAG0139_RS117000, WP_000262515.1, SAG0139_RS119080, WP_000654092.1, nagA, SAG0139_RS120905, SAG0139_RS114035, SAG0139_RS119110, WP_001120330.1, SAG0139_RS119075, SAG0139_RS116985, SAG0139_RS112810, SAG0139_RS114495, WP_001263956.1, 1154863.3.998.peg, WP_000717629.1, SAG0139_RS116995, SAG0139_RS114815, murA, WP_001226242.1, SAG0139_RS114700, 1154863.3.1897_5_4.peg